Model Exported from COBRA Toolbox (duartetorreserick/Genome-scale_metabolic_reconstruction): NADPH repair (prokaryotes)
Organism: an organism or community that the file does not name
4 reactions and 2 genes.
The model file names no subsystems; reactions are grouped by the subsystem or pathway that their identifiers have in BiGG, VMH, KEGG or MetaCyc, so a group may be only a fragment of its pathway.

- H2O + NADPH => (S)-NADPHX in the cytosol. RXN-20457, no gene assigned.
- ADP + (S)-NADPHX <=> H+ + phosphate + AMP + NADPH in the cytosol. (6S)-6beta-hydroxy-1,4,5,6-tetrahydronicotinamide-adenine-dinucleotide-phosphate hydro-lyase (ADP-hydrolysing; NADPH-forming) (EC 4.2.1.136), encoded by G_PHVUL.003G091700.
- H2O + NADPH => (R)-NADPHX in the cytosol. RXN-20456, no gene assigned.
- (R)-NADPHX => (S)-NADPHX in the cytosol. (6R)-6beta-hydroxy-1,4,5,6-tetrahydronicotinamide-adenine-dinucleotide-phosphate 6-epimerase (EC 5.1.99.6), encoded by G_PHVUL.009G037700.